One subsystem of Halo_GEM_v1 (Halo-GEM), a genome-scale metabolic model of an organism that the file does not name: 5 reactions and 6 genes.

reaction | equation | compartment | EC | gene rule | PMID
Glutaminase | L-glutamine + H2O -> ammonium + L-glutamate | cytosol | 1.4.1.13, 1.4.7.1, 3.5.1.2, 3.5.1.38, 4.3.3.6, 6.3.4.2, 6.3.5.2, 6.3.5.4, 6.3.5.5 | TD01GL001524 | -
Glutamate Decarboxylase | L-glutamate + H+ -> 4-aminobutanoate + CO2 | cytosol | 4.1.1.15 | TD01GL003714 | -
Glutamate dehydrogenase (NADP) | L-glutamate + NADP+ + H2O <-> 2-oxoglutarate + ammonium + NADPH + H+ | cytosol | 1.4.1.13, 1.4.1.3, 1.4.1.4 | (TD01GL000729 and TD01GL000730) or TD01GL002480 | -
Glutamate synthase (NADPH) | 2-oxoglutarate + L-glutamine + NADPH + H+ -> 2 L-glutamate + NADP+ | cytosol | 1.4.1.13 | TD01GL000729 and TD01GL000730 | -
Glutamine synthetase | ammonium + ATP + L-glutamate -> ADP + L-glutamine + H+ + phosphate | cytosol | 6.3.1.2 | TD01GL000237 | -

Genes: TD01GL001524, TD01GL003714, TD01GL000729, TD01GL000730, TD01GL002480, TD01GL000237

Subsystem: Glutamate Metabolism